NT5007 (franciscozorrilla/melanie_screen_GEMs): Nucleotides and nucleic acids
Organism: an organism or community that the file does not name
13 reactions and 3 genes.
The model file names no subsystems; reactions are grouped by the subsystem or pathway that their identifiers have in BiGG, VMH, KEGG or MetaCyc, so a group may be only a fragment of its pathway.

reaction | equation | compartment | EC | gene rule | PMID
3NUCLE1: 3  nucleotidase  3  AMP | H2O + 3'-AMP → Adenosine + Phosphate | cytosol | 3.1.3.6 | NZ_WBOA01000001_1_670 | -
3NUCLE2: 3  nucleotidase  3  UMP | H2O + 3'-UMP → Phosphate + Uridine | cytosol | 3.1.3.6 | NZ_WBOA01000001_1_670 | -
3NUCLE3: 3  nucleotidase  3  cMP | H2O + 3'-cmp → Cytidine + Phosphate | cytosol | 3.1.3.6 | NZ_WBOA01000001_1_670 | -
3NUCLE4: 3  nucleotidase  guanosine 3  phosphate | H2O + 3'-GMP → Guanosine + Phosphate | cytosol | 3.1.3.6 | NZ_WBOA01000001_1_670 | -
ADADir: Deoxycytidine kinase | ATP + Deoxycytidine → ADP + DCMP + H+ | cytosol | 2.7.1.145, 2.7.1.213, 2.7.1.74 | NZ_WBOA01000002_1_441 | -
NADK1: NAD kinase  GTP | GTP + NAD+ → GDP + H+ + NADP+ | cytosol | 2.7.1.23 | NZ_WBOA01000001_1_202 | -
NADK2: NAD kinase  dATP | DATP + NAD+ → DADP + H+ + NADP+ | cytosol | 2.7.1.23 | NZ_WBOA01000001_1_202 | -
NADK3: NAD kinase  dGTP | DGTP + NAD+ → DGDP + H+ + NADP+ | cytosol | 2.7.1.23 | NZ_WBOA01000001_1_202 | -
NADK4: NAD kinase  dCTP | DCTP + NAD+ → DCDP + H+ + NADP+ | cytosol | 2.7.1.23 | NZ_WBOA01000001_1_202 | -
NADK5: NAD kinase  dTTP | DTTP + NAD+ → DTDP + H+ + NADP+ | cytosol | 2.7.1.23 | NZ_WBOA01000001_1_202 | -
PRFGS_1: Phosphoribosylformylglycinamidine synthase | ATP + N2-Formyl-N1-(5-phospho-D-ribosyl)glycinamide + L-Glutamine + H2O → ADP + 2-(Formamido)-N1-(5-phospho-D-ribosyl)acetamidine + L-Glutamate + 2 H+ + Phosphate | cytosol | 6.3.5.3 | - | -
PRAIS_1: Phosphoribosylaminoimidazole synthetase | ATP + 2-(Formamido)-N1-(5-phospho-D-ribosyl)acetamidine → ADP + 5-amino-1-(5-phospho-D-ribosyl)imidazole + H+ + Phosphate | cytosol | 6.3.3.1 | - | -
URIC: Uricase | 2 H2O + O2 + Urate → Allantoin + CO2 + Hydrogen peroxide | cytosol | 1.7.3.3 | - | -